iCre1355_hetero (FarukEfe/McMasterU-iGEM-2025-Modelling): Transport, extracellular
Organism: Chlamydomonas reinhardtii
74 reactions and 56 genes.

1. nucleobase transport, fluorouracil (extracellular)
   5-Fluorouracil [extra-organism] ⇌ 5-Fluorouracil [cytosol]
   Genes: Cre10.g433200.t1.2 or Cre10.g442600.t1.2 or Cre10.g442600.t2.1 or Cre10.g442800.t1.1 or Cre06.g305900.t1.1 or Cre11.g467754.t1.1 or Cre18.g748997.t1.1

2. 5-Formyltetrahydrofolate uptake carrier, plasma membrane
   5-Formyltetrahydrofolate [extra-organism] + H+ [extra-organism] ⇌ 5-Formyltetrahydrofolate [cytosol] + H+ [cytosol]
   Genes: Cre01.g007737.t1.1

3. nucleobase transport, 6-mercaptopurine (extracellular)
   6-Mercaptopurine [extra-organism] ⇌ 6-Mercaptopurine [cytosol]
   Genes: Cre10.g433200.t1.2 or Cre10.g442600.t1.2 or Cre10.g442600.t2.1 or Cre10.g442800.t1.1 or Cre06.g305900.t1.1 or Cre11.g467754.t1.1 or Cre18.g748997.t1.1

4. acetate transport in via proton symport
   Acetate [extra-organism] ⇌ Acetate [cytosol]

5. adenine transport via diffusion
   Adenine [extra-organism] ⇌ Adenine [cytosol]

6. acetamide transport, extracellular
   acetamide [extra-organism] ⇌ acetamide [cytosol]

7. allantoin transport via diffusion
   Allantoin [extra-organism] ⇌ Allantoin [cytosol]

8. allantoate transport via diffusion
   Allantoate [extra-organism] ⇌ Allantoate [cytosol]

9. arginine transport, extracellular
   L-Arginine [extra-organism] ⇌ L-Arginine [cytosol]

10. citalopram transport (extracellular)
   Citalopram [extra-organism] ⇌ Citalopram [cytosol]

11. CO2 transport, extracellular
   CO2 [extra-organism] ⇌ CO2 [cytosol]

12. L-glutamine transport via diffusion
   L-Glutamine [extra-organism] ⇌ L-Glutamine [cytosol]

13. glycolate transport via diffusion
   Glycolate [extra-organism] ⇌ Glycolate [cytosol]

14. guanine transport via diffusion
   Guanine [extra-organism] ⇌ Guanine [cytosol]

15. H2O transport, extracellular
   H2O [extra-organism] ⇌ H2O [cytosol]
   Genes: Cre12.g549300.t1.2 or Cre17.g711250.t1.2

16. Amino acid transporter (his-L), extracellular
   L-Histidine [extra-organism] + H+ [extra-organism] ⇌ L-Histidine [cytosol] + H+ [cytosol]
   Genes: Cre01.g041050.t1.1 or Cre01.g041050.t2.1 or Cre07.g329050.t1.2

17. hypoxanthine transport via diffusion
   Hypoxanthine [extra-organism] ⇌ Hypoxanthine [cytosol]

18. L-leucine transport via diffusion
   L-Leucine [extra-organism] ⇌ L-Leucine [cytosol]

19. lidocaine transport (extracellular)
   Lidocaine [extra-organism] ⇌ Lidocaine [cytosol]

20. monoethylglycinexylidide transport (extracellular)
   Monoethylglycinexylidide [extra-organism] ⇌ Monoethylglycinexylidide [cytosol]

21. Divalent cation (Mg2+) transport system, extracellular
   Magnesium [extra-organism] ⇌ Magnesium [cytosol]
   Genes: Cre13.g564650.t1.1

22. ammonia transport, extracellular
   Ammonium [extra-organism] + H+ [extra-organism] ⇌ Ammonium [cytosol] + H+ [cytosol]
   Genes: Cre13.g569850.t1.2 or Cre02.g111050.t1.1 or Cre03.g159254.t1.2 or Cre03.g159254.t2.1 or Cre07.g355650.t1.1 or Cre09.g400750.t1.2 or Cre14.g629920.t1.1 or Cre06.g293051.t1.1 or Cre12.g531000.t1.2 or Cre12.g531000.t2.1

23. nitrite transport, extracellular
   Nitrite [extra-organism] ⇌ Nitrite [cytosol]
   Genes: Cre02.g110800.t1.1 or Cre09.g396000.t1.2 or Cre09.g410800.t1.2

24. nitrate transport, extracellular
   Nitrate [extra-organism] ⇌ Nitrate [cytosol]
   Genes: Cre02.g110800.t1.1 or Cre09.g396000.t1.2 or Cre09.g410800.t1.2

25. O2 transport in via diffusion
   O2 [extra-organism] ⇌ O2 [cytosol]

26. ornithine transport via diffusion
   L-Ornithine [extra-organism] ⇌ L-Ornithine [cytosol]

27. phosphate transport, extracellular
   H+ [extra-organism] + Phosphate [extra-organism] ⇌ H+ [cytosol] + Phosphate [cytosol]
   Genes: Cre16.g686750.t1.2 or Cre16.g686850.t1.2 or Cre02.g075050.t1.2 or Cre16.g686800.t1.2

28. D-ribose transport via diffusion
   D-Ribose [extra-organism] ⇌ D-Ribose [cytosol]

29. Selenite transport via diffusion, cytosol
   Selenite [extra-organism] ⇌ Selenite [cytosol]

30. Sulfate:Na+ symporter, extracellular
   Sulfate [extra-organism] + Sodium [extra-organism] ⇌ Sulfate [cytosol] + Sodium [cytosol]
   Genes: Cre03.g160400.t1.2 and (Cre10.g445050.t1.2 or Cre10.g445000.t1.2 or Cre12.g502600.t1.2)

31. sulfate transport, extracellular
   Sulfate [extra-organism] + H+ [extra-organism] ⇌ Sulfate [cytosol] + H+ [cytosol]
   Genes: Cre17.g723350.t1.2

32. succinate transport via diffusion
   Succinate [extra-organism] ⇌ Succinate [cytosol]

33. nucleobase transport, tegafur (extracellular)
   Tegafur [extra-organism] ⇌ Tegafur [cytosol]
   Genes: Cre10.g433200.t1.2 or Cre10.g442600.t1.2 or Cre10.g442600.t2.1 or Cre10.g442800.t1.1 or Cre06.g305900.t1.1 or Cre11.g467754.t1.1 or Cre18.g748997.t1.1

34. nucleobase transport, thioguanine (extracellular)
   Thioguanine [extra-organism] ⇌ Thioguanine [cytosol]
   Genes: Cre10.g433200.t1.2 or Cre10.g442600.t1.2 or Cre10.g442600.t2.1 or Cre10.g442800.t1.1 or Cre06.g305900.t1.1 or Cre11.g467754.t1.1 or Cre18.g748997.t1.1

35. Thiosulfate transport, extracellular
   Thiosulfate [extra-organism] ⇌ Thiosulfate [cytosol]

36. Urate permease
   Urate [extra-organism] + H+ [extra-organism] ⇌ Urate [cytosol] + H+ [cytosol]
   Genes: Cre10.g433200.t1.2 or Cre10.g433250.t1.2 or Cre10.g442600.t1.2 or Cre10.g442600.t2.1 or Cre10.g442800.t1.1

37. Urea active transporter, extracellular
   Urea [extra-organism] + Sodium [extra-organism] ⇌ Urea [cytosol] + Sodium [cytosol]
   Genes: Cre17.g703800.t1.1 or Cre08.g360200.t1.2 or Cre08.g360250.t1.2

38. Ascorbate:Na+ symporter, extracellular
   Ascorbate [extra-organism] + Sodium [extra-organism] ⇌ Ascorbate [cytosol] + Sodium [cytosol]
   Genes: Cre17.g716800.t1.2

39. Xanthine:Na+ symporter, extracellular
   Xanthine [extra-organism] + Sodium [extra-organism] ⇌ Xanthine [cytosol] + Sodium [cytosol]
   Genes: Cre17.g716800.t1.2

40. Uracil:Na+ symporter, extracellular
   Uracil [extra-organism] + Sodium [extra-organism] ⇌ Uracil [cytosol] + Sodium [cytosol]
   Genes: Cre03.g160400.t1.2

41. Methanol transport via diffusion, mitochondria
   Methanol [mitochondria] ⇌ Methanol [cytosol]

42. Methanol transport via diffusion
   Methanol [extra-organism] ⇌ Methanol [cytosol]

43. Nicotinamide mononucleotide transport
   Nicotinamide mononucleotide [extra-organism] ⇌ Nicotinamide mononucleotide [cytosol]

44. Nicotinamide transport
   Nicotinamide [extra-organism] ⇌ Nicotinamide [cytosol]

45. Thiamine mononucleotide transport
   Thiamine [extra-organism] ⇌ Thiamine [cytosol]

46. Carbon monoxide transport, extracellular
   Carbon monoxide [extra-organism] ⇌ Carbon monoxide [cytosol]

47. D-lactate transport out via proton symport
   H+ [cytosol] + D-Lactate [cytosol] → H+ [extra-organism] + D-Lactate [extra-organism]

48. ethanol transport output via diffusion
   Ethanol [cytosol] → Ethanol [extra-organism]

49. ferrous iron uptake (GTP-dependent), plasma membrane
   Fe2+ [extra-organism] + GTP [cytosol] + H2O [cytosol] → Fe2+ [cytosol] + GDP [cytosol] + Phosphate [cytosol] + H+ [cytosol]
   Genes: Cre16.g681238.t1.1 or Cre03.g172250.t1.1

50. ferric iron uptake, plasma membrane
   Fe3+ [extra-organism] → Fe3+ [cytosol]
   Genes: Cre03.g192050.t1.1 or Cre01.g031500.t1.2

51. ferric iron updtake (oxidizing), plasma membrane, EC 1.16.3.1
   4 Fe2+ [extra-organism] + O2 [extra-organism] + 4 H+ [extra-organism] → 4 Fe3+ [cytosol] + 2 H2O [extra-organism]
   Genes: Cre02.g098350.t1.1

52. formate transport out via proton symport
   Formate [cytosol] + H+ [cytosol] → Formate [extra-organism] + H+ [extra-organism]
   Genes: Cre01.g012050.t1.2 or Cre04.g217915.t1.1 or Cre07.g335600.t1.2

53. hydrogen transport
   H2 [cytosol] → H2 [extra-organism]

54. H+-ATPase
   ATP [cytosol] + H2O [cytosol] → H+ [extra-organism] + ADP [cytosol] + Phosphate [cytosol]
   Genes: Cre10.g459200.t1.2 or Cre03.g164600.t1.2 or Cre03.g165050.t1.2

55. hco3 transport
   H+ [extra-organism] + Bicarbonate [extra-organism] → H+ [cytosol] + Bicarbonate [cytosol]

56. Aminophospholipid translocase (pail18111Z160), extracellular
   1-Phosphatidyl-D-myo-inositol (1-(11Z)-octadecenoyl,2-hexadecanoyl, 18:1(11Z)/16:0) [cytosol] + ATP [cytosol] + H2O [cytosol] → 1-Phosphatidyl-D-myo-inositol (1-(11Z)-octadecenoyl,2-hexadecanoyl, 18:1(11Z)/16:0) [extra-organism] + ADP [cytosol] + Phosphate [cytosol] + H+ [cytosol]
   Genes: Cre12.g536000.t1.2 or Cre12.g536050.t1.2 or Cre16.g656500.t1.1 or Cre16.g656500.t2.1

57. Aminophospholipid translocase (pail1819Z160), extracellular
   1-Phosphatidyl-D-myo-inositol (1-(9Z)-octadecenoyl,2-hexadecanoyl, 18:1(9Z)/16:0) [cytosol] + ATP [cytosol] + H2O [cytosol] → 1-Phosphatidyl-D-myo-inositol (1-(9Z)-octadecenoyl,2-hexadecanoyl, 18:1(9Z)/16:0) [extra-organism] + ADP [cytosol] + Phosphate [cytosol] + H+ [cytosol]
   Genes: Cre12.g536000.t1.2 or Cre12.g536050.t1.2 or Cre16.g656500.t1.1 or Cre16.g656500.t2.1

58. Aminophospholipid translocase (pe1801819Z), extracellular
   phosphatidylethanolamine (18:0/18:1(9Z)) [cytosol] + ATP [cytosol] + H2O [cytosol] → phosphatidylethanolamine (18:0/18:1(9Z)) [extra-organism] + ADP [cytosol] + Phosphate [cytosol] + H+ [cytosol]
   Genes: Cre12.g536000.t1.2 or Cre12.g536050.t1.2 or Cre16.g656500.t1.1 or Cre16.g656500.t2.1

59. Aminophospholipid translocase (pe1801829Z12Z), extracellular
   phosphatidylethanolamine (18:0/18:2(9Z,12Z)) [cytosol] + ATP [cytosol] + H2O [cytosol] → phosphatidylethanolamine (18:0/18:2(9Z,12Z)) [extra-organism] + ADP [cytosol] + Phosphate [cytosol] + H+ [cytosol]
   Genes: Cre12.g536000.t1.2 or Cre12.g536050.t1.2 or Cre16.g656500.t1.1 or Cre16.g656500.t2.1

60. Aminophospholipid translocase (pe1801835Z9Z12Z), extracellular
   phosphatidylethanolamine (18:0/18:3(5Z,9Z,12Z)) [cytosol] + ATP [cytosol] + H2O [cytosol] → phosphatidylethanolamine (18:0/18:3(5Z,9Z,12Z)) [extra-organism] + ADP [cytosol] + Phosphate [cytosol] + H+ [cytosol]
   Genes: Cre12.g536000.t1.2 or Cre12.g536050.t1.2 or Cre16.g656500.t1.1 or Cre16.g656500.t2.1

61. Aminophospholipid translocase (pe1801845Z9Z12Z15Z), extracellular
   phosphatidylethanolamine (18:0/18:4(5Z,9Z,12Z,15Z)) [cytosol] + ATP [cytosol] + H2O [cytosol] → phosphatidylethanolamine (18:0/18:4(5Z,9Z,12Z,15Z)) [extra-organism] + ADP [cytosol] + Phosphate [cytosol] + H+ [cytosol]
   Genes: Cre12.g536000.t1.2 or Cre12.g536050.t1.2 or Cre16.g656500.t1.1 or Cre16.g656500.t2.1

62. Aminophospholipid translocase (pe18111Z1819Z), extracellular
   phosphatidylethanolamine (18:1(11Z)/18:1(9Z)) [cytosol] + ATP [cytosol] + H2O [cytosol] → phosphatidylethanolamine (18:1(11Z)/18:1(9Z)) [extra-organism] + ADP [cytosol] + Phosphate [cytosol] + H+ [cytosol]
   Genes: Cre12.g536000.t1.2 or Cre12.g536050.t1.2 or Cre16.g656500.t1.1 or Cre16.g656500.t2.1

63. Aminophospholipid translocase (pe18111Z1829Z12Z), extracellular
   phosphatidylethanolamine (18:1(11Z)/18:2(9Z,12Z)) [cytosol] + ATP [cytosol] + H2O [cytosol] → phosphatidylethanolamine (18:1(11Z)/18:2(9Z,12Z)) [extra-organism] + ADP [cytosol] + Phosphate [cytosol] + H+ [cytosol]
   Genes: Cre12.g536000.t1.2 or Cre12.g536050.t1.2 or Cre16.g656500.t1.1 or Cre16.g656500.t2.1

64. Aminophospholipid translocase (pe18111Z1835Z9Z12Z), extracellular
   phosphatidylethanolamine (18:1(11Z)/18:3(5Z,9Z,12Z)) [cytosol] + ATP [cytosol] + H2O [cytosol] → phosphatidylethanolamine (18:1(11Z)/18:3(5Z,9Z,12Z)) [extra-organism] + ADP [cytosol] + Phosphate [cytosol] + H+ [cytosol]
   Genes: Cre12.g536000.t1.2 or Cre12.g536050.t1.2 or Cre16.g656500.t1.1 or Cre16.g656500.t2.1

65. Aminophospholipid translocase (pe18111Z1845Z9Z12Z15Z), extracellular
   phosphatidylethanolamine (18:1(11Z)/18:4(5Z,9Z,12Z,15Z)) [cytosol] + ATP [cytosol] + H2O [cytosol] → phosphatidylethanolamine (18:1(11Z)/18:4(5Z,9Z,12Z,15Z)) [extra-organism] + ADP [cytosol] + Phosphate [cytosol] + H+ [cytosol]
   Genes: Cre12.g536000.t1.2 or Cre12.g536050.t1.2 or Cre16.g656500.t1.1 or Cre16.g656500.t2.1

66. Aminophospholipid translocase (pe1819Z1819Z), extracellular
   phosphatidylethanolamine (18:1(9Z)/18:1(9Z)) [cytosol] + ATP [cytosol] + H2O [cytosol] → phosphatidylethanolamine (18:1(9Z)/18:1(9Z)) [extra-organism] + ADP [cytosol] + Phosphate [cytosol] + H+ [cytosol]
   Genes: Cre12.g536000.t1.2 or Cre12.g536050.t1.2 or Cre16.g656500.t1.1 or Cre16.g656500.t2.1

67. Aminophospholipid translocase (pe1819Z1829Z12Z), extracellular
   phosphatidylethanolamine (18:1(9Z)/18:2(9Z,12Z)) [cytosol] + ATP [cytosol] + H2O [cytosol] → phosphatidylethanolamine (18:1(9Z)/18:2(9Z,12Z)) [extra-organism] + ADP [cytosol] + Phosphate [cytosol] + H+ [cytosol]
   Genes: Cre12.g536000.t1.2 or Cre12.g536050.t1.2 or Cre16.g656500.t1.1 or Cre16.g656500.t2.1

68. Aminophospholipid translocase (pe1819Z1835Z9Z12Z), extracellular
   phosphatidylethanolamine (18:1(9Z)/18:3(5Z,9Z,12Z)) [cytosol] + ATP [cytosol] + H2O [cytosol] → phosphatidylethanolamine (18:1(9Z)/18:3(5Z,9Z,12Z)) [extra-organism] + ADP [cytosol] + Phosphate [cytosol] + H+ [cytosol]
   Genes: Cre12.g536000.t1.2 or Cre12.g536050.t1.2 or Cre16.g656500.t1.1 or Cre16.g656500.t2.1

69. Aminophospholipid translocase (pe1819Z1845Z9Z12Z15Z), extracellular
   phosphatidylethanolamine (18:1(9Z)/18:4(5Z,9Z,12Z,15Z)) [cytosol] + ATP [cytosol] + H2O [cytosol] → phosphatidylethanolamine (18:1(9Z)/18:4(5Z,9Z,12Z,15Z)) [extra-organism] + ADP [cytosol] + Phosphate [cytosol] + H+ [cytosol]
   Genes: Cre12.g536000.t1.2 or Cre12.g536050.t1.2 or Cre16.g656500.t1.1 or Cre16.g656500.t2.1

70. Aminophospholipid translocase (pe1829Z12Z1835Z9Z12Z), extracellular
   phosphatidylethanolamine (18:2(9Z,12Z)/18:3(5Z,9Z,12Z)) [cytosol] + ATP [cytosol] + H2O [cytosol] → phosphatidylethanolamine (18:2(9Z,12Z)/18:3(5Z,9Z,12Z)) [extra-organism] + ADP [cytosol] + Phosphate [cytosol] + H+ [cytosol]
   Genes: Cre12.g536000.t1.2 or Cre12.g536050.t1.2 or Cre16.g656500.t1.1 or Cre16.g656500.t2.1

71. Aminophospholipid translocase (pg18111Z160), extracellular
   Phosphatidylglycerol (1-(11Z)-octadecenoyl,2-hexadecanoyl, 18:1(11Z)/16:0) [cytosol] + ATP [cytosol] + H2O [cytosol] → Phosphatidylglycerol (1-(11Z)-octadecenoyl,2-hexadecanoyl, 18:1(11Z)/16:0) [extra-organism] + ADP [cytosol] + Phosphate [cytosol] + H+ [cytosol]
   Genes: Cre12.g536000.t1.2 or Cre12.g536050.t1.2 or Cre16.g656500.t1.1 or Cre16.g656500.t2.1

72. Aminophospholipid translocase (pg1819Z160), extracellular
   Phosphatidylglycerol (1-(9Z)-octadecenoyl,2-hexadecanoyl, 18:1(9Z)/16:0) [cytosol] + ATP [cytosol] + H2O [cytosol] → Phosphatidylglycerol (1-(9Z)-octadecenoyl,2-hexadecanoyl, 18:1(9Z)/16:0) [extra-organism] + ADP [cytosol] + Phosphate [cytosol] + H+ [cytosol]
   Genes: Cre12.g536000.t1.2 or Cre12.g536050.t1.2 or Cre16.g656500.t1.1 or Cre16.g656500.t2.1

73. Aminophospholipid translocase (pgp18111Z160), extracellular
   Phosphatidylglycerophosphate (1-(11Z)-octadecenoyl,2-hexadecanoyl, 18:1(11Z)/16:0) [cytosol] + ATP [cytosol] + H2O [cytosol] → Phosphatidylglycerophosphate (1-(11Z)-octadecenoyl,2-hexadecanoyl, 18:1(11Z)/16:0) [extra-organism] + ADP [cytosol] + Phosphate [cytosol] + H+ [cytosol]
   Genes: Cre12.g536000.t1.2 or Cre12.g536050.t1.2 or Cre16.g656500.t1.1 or Cre16.g656500.t2.1

74. Aminophospholipid translocase (pgp1819Z160), extracellular
   Phosphatidylglycerophosphate (1-(9Z)-octadecenoyl,2-hexadecanoyl, 18:1(9Z)/16:0) [cytosol] + ATP [cytosol] + H2O [cytosol] → Phosphatidylglycerophosphate (1-(9Z)-octadecenoyl,2-hexadecanoyl, 18:1(9Z)/16:0) [extra-organism] + ADP [cytosol] + Phosphate [cytosol] + H+ [cytosol]
   Genes: Cre12.g536000.t1.2 or Cre12.g536050.t1.2 or Cre16.g656500.t1.1 or Cre16.g656500.t2.1

Genes: Cre10.g433200.t1.2, Cre10.g442600.t1.2, Cre10.g442600.t2.1, Cre10.g442800.t1.1, Cre06.g305900.t1.1, Cre11.g467754.t1.1, Cre18.g748997.t1.1, Cre01.g007737.t1.1, Cre12.g549300.t1.2, Cre17.g711250.t1.2, Cre01.g041050.t1.1, Cre01.g041050.t2.1, Cre07.g329050.t1.2, Cre13.g564650.t1.1, Cre13.g569850.t1.2, Cre02.g111050.t1.1, Cre03.g159254.t1.2, Cre03.g159254.t2.1, Cre07.g355650.t1.1, Cre09.g400750.t1.2, Cre14.g629920.t1.1, Cre06.g293051.t1.1, Cre12.g531000.t1.2, Cre12.g531000.t2.1, Cre02.g110800.t1.1, Cre09.g396000.t1.2, Cre09.g410800.t1.2, Cre16.g686750.t1.2, Cre16.g686850.t1.2, Cre02.g075050.t1.2, Cre16.g686800.t1.2, Cre03.g160400.t1.2, Cre10.g445050.t1.2, Cre10.g445000.t1.2, Cre12.g502600.t1.2, Cre17.g723350.t1.2, Cre10.g433250.t1.2, Cre17.g703800.t1.1, Cre08.g360200.t1.2, Cre08.g360250.t1.2, Cre17.g716800.t1.2, Cre16.g681238.t1.1, Cre03.g172250.t1.1, Cre03.g192050.t1.1, Cre01.g031500.t1.2, Cre02.g098350.t1.1, Cre01.g012050.t1.2, Cre04.g217915.t1.1, Cre07.g335600.t1.2, Cre10.g459200.t1.2, Cre03.g164600.t1.2, Cre03.g165050.t1.2, Cre12.g536000.t1.2, Cre12.g536050.t1.2, Cre16.g656500.t1.1, Cre16.g656500.t2.1